One subsystem of AGORA2 Streptococcus agalactiae GB00300, a genome-scale metabolic model of Streptococcus agalactiae GB00300, version 2.01: 27 reactions and 22 genes.

reaction | equation | compartment | EC | gene rule | PMID
alcophosphamide:NAD+ oxidoreductase | Aldophosphamide + H+ + NADH ⇌ Alcophosphamide + NAD+ | cytosol | - | QOR44_RS07990 [WP_001200719.1] or SAG0324_RS115620 or SAG0324_RS115615 | -
2-carboxybenzaldehyde dehydrogenase | H2O + NAD+ + o-Formylbenzoic acid ⇌ 2 H+ + NADH + Phthalate | cytosol | - | WP_000542450.1 or SAG0324_RS113195 | -
Cyanohydrin benzaldehyde-lyase | Cyanohydrin ⇌ hydrogen cyanide + Ketone | cytosol | - | WP_000934333.1 | -
cis-3-Chloro-2-propene-1-ol:NAD+ oxidoreductase | cis-3-Chloro-2-propene-1-ol + NAD+ ⇌ cis-3-Chloroallyl aldehyde + H+ + NADH | cytosol | - | QOR44_RS07990 [WP_001200719.1] or SAG0324_RS115620 or SAG0324_RS115615 | -
Cyromazine hydrolase | Cyclopropylmelamine + H2O + H+ ⇌ N-Cyclopropylammeline + Ammonium | cytosol | - | SAG0324_RS120600 | -
N-Cyclopropylammeline Hydrolase | N-Cyclopropylammeline + H2O + H+ ⇌ N-Cyclopropylammelide + Ammonium | cytosol | - | SAG0324_RS120600 | -
N-Cyclopropylammelide Hydrolase | N-Cyclopropylammelide + H2O + H+ ⇌ Cyanuric acid + Cyclopropylamine | cytosol | - | SAG0324_RS120600 | -
Dichloromethane chloride-lyase (chloride-hydrolysing) | Dichloromethane + H2O ⇌ 2 Hydrochloric Acid + formaldehyde | cytosol | - | SAG0324_RS116865 or WP_000149079.1 | -
formaldehyde:NAD+ oxidoreductase (mycothiol-formylating) | formaldehyde + Mycothiol + NAD+ ⇌ H+ + NADH + S-Formylmycothiol | cytosol | - | WP_000542450.1 or SAG0324_RS113195 | -
5-deoxy-5-fluorocytidine aminohydrolase | 5-Deoxy-5-fluorocytidine + H2O + H+ ⇌ 5-Deoxy-5-fluorouridine + Ammonium | cytosol | - | SAG0324_RS114185 | -
N-Formimino-L-aspartate hydroxylase | N-Formimino-L-aspartate ⇌ H2O + Imidazolone acetate | cytosol | - | SAG0324_RS120185 | -
5-fluorouridine monophosphate:diphosphate phospho-alpha-D-ribosyl-transferase | 5-Fluorouracil + H+ + 5-Phospho-alpha-D-ribose 1-diphosphate ⇌ 5-Fluorouridine monophosphate + Diphosphate | cytosol | - | SAG0324_RS115480 or WP_000220677.1 | -
2-Hydroxy-cyclohexan-1-one amidohydrolase | epsilon-Caprolactam + H2O ⇌ 6-Aminohexanoate | cytosol | - | SAG0324_RS120185 | -
Trichloroethanol:NAD+ Oxidoreductase | Chloral Hydrate + H+ + NADH → Trichloroethanol + H2O + NAD+ | cytosol | 1.1.1.1 | SAG0324_RS115620 or QOR44_RS07990 [WP_001200719.1] or SAG0324_RS115615 | -
4-Hydroxymethylsalicylaldehyde: NAD+ Oxidoreductase | 2-Hydroxy-4-hydroxymethyl-benzaldehyde + H2O + NAD+ ⇌ 4-Hydroxymethylsalicylate + 2 H+ + NADH | cytosol | - | WP_000542450.1 or SAG0324_RS113195 | -
1-Hydroxy-2-naphthaldehyde: NAD+ Oxidoreductase | 1-Hydroxy-2-naphthaldehyde + H2O + NAD+ ⇌ 1-Hydroxy-2-naphthoate + 2 H+ + NADH | cytosol | - | SAG0324_RS113195 or WP_000542450.1 | -
4-hydroxy-5-phenyltetrahydro-1,3-oxazin-2-one:NAD+ oxidoreductase | 4-Hydroxy-5-phenyltetrahydro-1,3-oxazin-2-one + NAD+ ⇌ 5-Phenyl-1,3-oxazinane-2,4-dione + H+ + NADH | cytosol | - | QOR44_RS07990 [WP_001200719.1] or SAG0324_RS115620 or SAG0324_RS115615 | -
ATP:5-methyldeoxycytidine-5-phosphate phosphotransferase | ATP + Deoxy-5-methylcytidylate ⇌ 5-Methyldeoxycytidine diphosphate + ADP | cytosol | - | pyrH [WP_000433491.1] | -
3-Methylsalicylaldehyde: NAD+ Oxidoreductase | H2O + 2-Hydroxy-3-methylbenzaldehyde + NAD+ ⇌ 3-Methylsalicylate + 2 H+ + NADH | cytosol | - | SAG0324_RS113195 or WP_000542450.1 | -
1-Naphthaldehyde: NAD+ Oxidoreductase | 1-Naphthaldehyde + H2O + NAD+ ⇌ alpha-Naphthoic acid + 2 H+ + NADH | cytosol | - | SAG0324_RS113195 or WP_000542450.1 | -
2-Naphthaldehyde: NAD+ Oxidoreductase | 2-Naphthaldehyde + H2O + NAD+ ⇌ beta-Naphthoic acid + 2 H+ + NADH | cytosol | - | SAG0324_RS113195 or WP_000542450.1 | -
2-phenyl-1,3-propanediol monocarbamate:NAD+ oxidoreductase | 2-Phenyl-1,3-propanediol monocarbamate + NAD+ ⇌ 3-Carbamoyl-2-phenylpropionaldehyde + H+ + NADH | cytosol | - | SAG0324_RS115615 or QOR44_RS07990 [WP_001200719.1] or SAG0324_RS115620 | -
ATP:streptomycin 6-phosphotransferase | ATP + Streptomycin ⇌ ADP + Streptomycin 6-phosphate | cytosol | - | SAG0324_RS121255 or WP_000909524.1 | -
Triacetolactone lactonohydrolase | H2O + Triacetate lactone ⇌ Triacetate | cytosol | - | SAG0324_RS115555 | -
trans-3-Chloro-2-propene-1-ol:NAD+ oxidoreductase | NAD+ + trans-3-Chloro-2-propene-1-ol ⇌ H+ + NADH + trans-3-Chloroallyl aldehyde | cytosol | - | SAG0324_RS115615 or SAG0324_RS115620 or QOR44_RS07990 [WP_001200719.1] | -
6-thioinosine 5-monophosphate:NAD+ oxidoreductase | 6-Thioinosine 5-monophosphate + H2O + NAD+ ⇌ 6-Thioxanthine 5-monophosphate + H+ + NADH | cytosol | - | guaB [WP_000073440.1] | -
ATP:viomycin O-phosphotransferase | ATP + Viomycin ⇌ ADP + H+ + O-Phosphoviomycin | cytosol | - | WP_000833760.1 or SAG0324_RS122310 or WP_000744297.1 or WP_000177414.1 | -

Subsystem: Xenobiotics metabolism